Cardiolipin Biosynthesis CL(10:0/15:0/18:0/25:1(9Z)) (PW004833)

Organism: Saccharomyces cerevisiae S288C
Source: YMDB

Proteins:
Probable 1-acyl-sn-glycerol-3-phosphate acyltransferase (SLC1, YDL052C, P33333); Glycerol-3-phosphate O-acyltransferase 1 (GPT1, YBL011W, P32784); Glycerol-3-phosphate O-acyltransferase 2 (GPT2, YKR067W, P36148); Lysophospholipid acyltransferase (ALE1, YOR175C, Q08548); CDP-diacylglycerol--glycerol-3-phosphate 3-phosphatidyltransferase (PGS1, YCL004W, P25578); Phosphatidate cytidylyltransferase (CDS1, YBR029C, P38221); Cardiolipin synthase (CRD1, YDL142C, Q07560); Lipase 5 (TGL5, YOR081C, Q12043); Lipase 4 (TGL4, YKR089C, P36165); Phosphatidylglycerophosphatase GEP4, mitochondrial (GEP4, YHR100C, P38812); Taz1p (N1NWI7); Cld1p (N1P9W4); Mitochondrial distribution and morphology protein 35 (MDM35, YKL053C-A, O60200); Mitochondrial distribution and morphology protein 10 (MDM10, YAL010C, P18409); Maintenance of mitochondrial morphology protein 1 (MMM1, YLL006W, P41800); Mitochondrial distribution and morphology protein 34 (MDM34, YGL219C, P53083); Phosphatidate cytidylyltransferase, mitochondrial (TAM41, YGR046W, P53230); Protein UPS1, mitochondrial (UPS1, YLR193C, Q05776); Lysophosphatidic acid:oleoyl-CoA acyltransferase 1 (LOA1, YPR139C, Q06508); Mitochondrial distribution and morphology protein 12 (MDM12, YOL009C, Q92328)

Metabolites:
Coenzyme A; Glycerol 3-phosphate; Pyrophosphate; LPA(16:0/0:0); Cytidine triphosphate; Palmityl-CoA; Dihydroxyacetone phosphate; Cytidine monophosphate; NADPH; NADP; hexadec-2-enoyl-CoA; palmitoyl-CoA; hydron; water; phosphate; PA(16:0/16:1(9Z)); CL(10:0/15:0/18:0/25:1(9Z)); 1-MLCL(0:0/10:0/15:0/18:0); 2-MLCL(10:0/15:0/18:0/0:0); CDP-DG(10:0/15:0); CDP-DG(18:0/25:1(9Z)); PA(10:0/15:0); PGP(16:0/16:0); PG(16:0/16:0); Glycerone phosphate

Reactions of these enzymes among the pathway's metabolites:
1. PA(10:0/15:0) + Hydrogen Ion + Cytidine triphosphate => Pyrophosphate + CDP-DG(10:0/15:0); enzyme: Phosphatidate cytidylyltransferase (CDS1), Phosphatidate cytidylyltransferase, mitochondrial (TAM41)
2. CDP-DG(10:0/15:0) + Glycerol 3-phosphate => PGP(16:0/16:0) + Hydrogen Ion + Cytidine monophosphate; enzyme: CDP-diacylglycerol--glycerol-3-phosphate 3-phosphatidyltransferase (PGS1)
3. PGP(16:0/16:0) + water => phosphate + PG(16:0/16:0); enzyme: Phosphatidylglycerophosphatase GEP4, mitochondrial (GEP4)
4. PG(16:0/16:0) + CDP-DG(18:0/25:1(9Z)) => Cytidine monophosphate + Hydrogen Ion + CL(10:0/15:0/18:0/25:1(9Z)); enzyme: Cardiolipin synthase (CRD1)
5. CL(10:0/15:0/18:0/25:1(9Z)) => 1-MLCL(0:0/10:0/15:0/18:0); enzyme: Cld1p (N1P9W4)
6. 2-MLCL(10:0/15:0/18:0/0:0) => CL(10:0/15:0/18:0/25:1(9Z)); enzyme: Taz1p (N1NWI7)